Fatty acid biosynthesis in [Eubacterium] sp. Marseille-P5640 (metagenomic species pangenome msp_0479)
Subsystem of Gut microbiome atlas model msp_0479, a genome-scale metabolic model of [Eubacterium] sp. Marseille-P5640 (metagenomic species pangenome msp_0479). It holds 11 reactions.
The model file names no subsystems; reactions are grouped by the subsystem or pathway that their identifiers have in BiGG, VMH, KEGG or MetaCyc, so a group may be only a fragment of its pathway.

1. Acetyl-CoA:carbon-dioxide ligase (ADP-forming), EC 6.4.1.2
   ATP + Acetyl-CoA + H2CO3 <-> ADP + Phosphate + H+ + Malonyl-CoA  (cytosol)

2. malonyl-ACP:[acyl-carrier-protein] transferase, EC 2.3.1.0, 2.3.1.39, 2.3.1.85, 2.3.1.86
   Malonyl-CoA + ACP <-> CoA + Malonyl-acyl-carrierprotein-  (cytosol)

3. Palmitate:CoA ligase (AMP-forming), EC 6.2.1.3
   ATP + CoA + H+ + Palmitate -> PPi + AMP + Palmitoyl-CoA  (cytosol)

4. (3R)-3-Hydroxypalmitoyl-[acyl-carrier-protein]:NADP+ oxidoreductase, EC 1.1.1.100, 2.3.1.85, 2.3.1.86
   NADPH + H+ + 3-oxohexadecanoyl-acp -> NADP + R-3-hydroxypalmitoyl-acyl-carrierprotein-  (cytosol)

5. (3R)-3-Hydroxyhexanoyl-[acyl-carrier-protein]:NADP+ oxidoreductase, EC 1.1.1.100, 2.3.1.85, 2.3.1.86
   NADPH + H+ + 3-Oxohexanoyl-[acp] -> NADP + D-3-Hydroxyhexanoyl-[acp]  (cytosol)

6. (3R)-3-Hydroxydecanoyl-[acyl-carrier-protein]:NADP+ oxidoreductase, EC 1.1.1.100, 2.3.1.85, 2.3.1.86
   NADPH + H+ + 3-oxodecanoyl-acp -> NADP + (R)-3-Hydroxydecanoyl-[acyl-carrier protein]  (cytosol)

7. (3R)-3-Hydroxybutanoyl-[acyl-carrier protein]:NADP+ oxidoreductase, EC 1.1.1.100, 2.3.1.85, 2.3.1.86
   NADP + (R)-3-Hydroxybutanoyl-[acyl-carrier protein] <-> NADPH + H+ + Acetoacetyl-ACP  (cytosol)

8. (3R)-3-Hydroxydodecanoyl-[acyl-carrier-protein]:NADP+ oxidoreductase, EC 1.1.1.100, 2.3.1.85, 2.3.1.86
   NADPH + H+ + 3-oxododecanoyl-acp -> NADP + D-3-Hydroxydodecanoyl-[acp]  (cytosol)

9. (3R)-3-Hydroxyoctanoyl-[acyl-carrier-protein]:NADP+ oxidoreductase, EC 1.1.1.100, 2.3.1.85, 2.3.1.86
   NADPH + H+ + 3-oxooctanoyl-acp -> NADP + (R)-3-Hydroxyoctanoyl-[acyl-carrier protein]  (cytosol)

10. (3R)-3-Hydroxytetradecanoyl-[acyl-carrier-protein]:NADP+, EC 1.1.1.100, 2.3.1.85, 2.3.1.86
   NADPH + H+ + 3-oxotetradecanoyl-acp -> NADP + HMA  (cytosol)

11. 3oxoacyl-acp reductase (c18:0), EC 1.1.1.100
   NADPH + H+ + 3-Oxostearoyl-[acp] -> NADP + 3-Hydroxystearoyl-[acp]  (cytosol)